A KEGG organism pathway
Organism: Bradyrhizobium brasilense 5G1B (Prokaryotes > Bacteria > Alphaproteobacteria > Bradyrhizobium)
The steps and any description are KEGG's general ones. This genome's genes are matched to them by orthology.

[Reaction sequence 1]
1) L-Serine <=> O-Acetyl-L-serine. L-Serine + Acetyl-CoA <=> O-Acetyl-L-serine + CoA (R00586, EC 2.3.1.30). Catalysed by serine O-acetyltransferase: cysE (QA635_17530), QA635_37160.
2) O-Acetyl-L-serine + Hydrogen sulfide => L-Cysteine. O-Acetyl-L-serine + Hydrogen sulfide <=> L-Cysteine + Acetate (R00897, EC 2.5.1.47). Catalysed by cysteine synthase: QA635_21715, cysK (QA635_22660).

[Reaction sequence 2 (genes listed for only part of it)]
1) L-Aspartate => 4-Phospho-L-aspartate. ATP + L-Aspartate <=> ADP + 4-Phospho-L-aspartate (R00480, EC 2.7.2.4). Catalysed by aspartate kinase: QA635_17640, QA635_40775.
2) 4-Phospho-L-aspartate => L-Aspartate 4-semialdehyde. L-Aspartate 4-semialdehyde + Orthophosphate + NADP+ <=> 4-Phospho-L-aspartate + NADPH + H+ (R02291, EC 1.2.1.11). Catalysed by aspartate-semialdehyde dehydrogenase: QA635_01915, QA635_22690.
3) L-Aspartate 4-semialdehyde <=> L-Homoserine. L-Homoserine + NAD+ <=> L-Aspartate 4-semialdehyde + NADH + H+ (R01773, EC 1.1.1.3). Catalysed by homoserine dehydrogenase: QA635_23275. Alternatively: L-Homoserine + NADP+ <=> L-Aspartate 4-semialdehyde + NADPH + H+ (R01775, EC 1.1.1.3). Catalysed by homoserine dehydrogenase: QA635_23275.
4) L-Homoserine <=> O-Succinyl-L-homoserine. Succinyl-CoA + L-Homoserine <=> CoA + O-Succinyl-L-homoserine (R01777, EC 2.3.1.46). Catalysed by homoserine O-acetyltransferase/O-succinyltransferase: QA635_05970, QA635_06820, QA635_09955, QA635_10760, QA635_26855.
5) O-Succinyl-L-homoserine => L-Cystathionine. Reaction R03260. No gene is listed for this step.
6) From the product of step 3: L-Homoserine => O-Phospho-L-homoserine. Reaction R01771. No gene is listed for this step.
7) O-Phospho-L-homoserine => L-Cystathionine. Reaction R13363. No gene is listed for this step.
8) L-Cystathionine => L-Homocysteine. L-Cystathionine + H2O <=> L-Homocysteine + Ammonia + Pyruvate (R01286, EC 4.4.1.13). Catalysed by cysteine-S-conjugate beta-lyase: metC (QA635_21690).
9) L-Homocysteine => L-Methionine. 5-Methyltetrahydrofolate + L-Homocysteine <=> Tetrahydrofolate + L-Methionine (R00946, EC 2.1.1.13). Catalysed by 5-methyltetrahydrofolate--homocysteine methyltransferase: metH (QA635_38335). Alternatively: 5-Methyltetrahydropteroyltri-L-glutamate + L-Homocysteine <=> Tetrahydropteroyltri-L-glutamate + L-Methionine (R04405, EC 2.1.1.14). Catalysed by 5-methyltetrahydropteroyltriglutamate--homocysteine methyltransferase: QA635_17410, metE (QA635_31940).

[Reaction sequence 3 (genes listed for only part of it)]
1) L-Methionine => S-Adenosyl-L-methionine. Orthophosphate + Diphosphate + S-Adenosyl-L-methionine <=> ATP + L-Methionine + H2O (R00177, EC 2.5.1.6). Catalysed by S-adenosylmethionine synthetase: metK (QA635_15765).
2) S-Adenosyl-L-methionine => S-Adenosyl-L-homocysteine. S-Adenosyl-L-methionine + DNA cytosine <=> S-Adenosyl-L-homocysteine + 5-Methylcytosine in DNA (R04858, EC 2.1.1.37). Catalysed by DNA (cytosine-5)-methyltransferase 1: dcm (QA635_32795).
3) S-Adenosyl-L-homocysteine => L-Homocysteine. S-Adenosyl-L-homocysteine + H2O <=> Adenosine + L-Homocysteine (R00192, EC 3.13.2.1). Catalysed by adenosylhomocysteinase: ahcY (QA635_15770).
4) L-Serine + L-Homocysteine => L-Cystathionine. Reaction R01290. No gene is listed for this step.

[Further reactions]
5-Methylthio-D-ribose => S-Methyl-5-thio-D-ribose 1-phosphate. ATP + 5-Methylthio-D-ribose <=> ADP + S-Methyl-5-thio-D-ribose 1-phosphate (R04143, EC 2.7.1.100). Catalysed by 5-methylthioribose kinase: mtnK (QA635_21030).
5'-Methylthioadenosine => S-Methyl-5-thio-D-ribose 1-phosphate. 5'-Methylthioadenosine + Orthophosphate <=> Adenine + S-Methyl-5-thio-D-ribose 1-phosphate (R01402, EC 2.4.2.28). Catalysed by 5'-methylthioadenosine phosphorylase: QA635_15415; purine-nucleoside/S-methyl-5'-thioadenosine phosphorylase / adenosine deaminase: pgeF (QA635_35765).
S-Methyl-5-thio-D-ribose 1-phosphate <=> S-Methyl-5-thio-D-ribulose 1-phosphate (R04420, EC 5.3.1.23). Catalysed by methylthioribose-1-phosphate isomerase: mtnA (QA635_15420).
4-Methylthio-2-oxobutanoic acid => L-Methionine. 4-Methylthio-2-oxobutanoic acid + L-Glutamate <=> L-Methionine + 2-Oxoglutarate (R07396, EC 2.6.1.57). Catalysed by aromatic-amino-acid transaminase: QA635_34110.
L-Methionine => Methanethiol. L-Methionine + H2O <=> Methanethiol + Ammonia + 2-Oxobutanoate (R00654, EC 4.4.1.11). Catalysed by methionine-gamma-lyase: QA635_23800.
Methanethiol => L-Methionine. O-Acetyl-L-homoserine + Methanethiol <=> L-Methionine + Acetate (R00651, EC 2.5.1.49). Catalysed by O-acetylhomoserine (thiol)-lyase: QA635_20645, QA635_29760, QA635_31825.
S-Adenosyl-L-methionine => N-Acyl-L-homoserine lactone + 5'-Methylthioadenosine. Acyl-[acyl-carrier protein] + S-Adenosyl-L-methionine <=> Acyl-carrier protein + 5'-Methylthioadenosine + N-Acyl-L-homoserine lactone (R08940, EC 2.3.1.184). Catalysed by acyl homoserine lactone synthase: QA635_07660.
L-Homoserine => O-Acetyl-L-homoserine. Acetyl-CoA + L-Homoserine <=> CoA + O-Acetyl-L-homoserine (R01776, EC 2.3.1.31). Catalysed by homoserine O-acetyltransferase/O-succinyltransferase: QA635_05970, QA635_06820, QA635_09955, QA635_10760, QA635_26855.
O-Acetyl-L-homoserine => L-Homocysteine. O-Acetyl-L-homoserine + Hydrogen sulfide <=> L-Homocysteine + Acetate (R01287, EC 2.5.1.49). Catalysed by O-acetylhomoserine (thiol)-lyase: QA635_20645, QA635_29760, QA635_31825.
O-Acetyl-L-homoserine => L-Homocysteine. O-Acetyl-L-homoserine + Thiosulfate + Thioredoxin + H+ <=> L-Homocysteine + Sulfite + Thioredoxin disulfide + Acetate (R02026). Catalysed by O-acetylhomoserine (thiol)-lyase: QA635_20645, QA635_29760, QA635_31825.
2-Oxobutanoate <=> (S)-2-Aminobutanoate. (S)-2-Aminobutanoate + 2-Oxoglutarate <=> 2-Oxobutanoate + L-Glutamate (R10991, EC 2.6.1.42). Catalysed by branched-chain amino acid aminotransferase: QA635_35820.
(S)-2-Aminobutanoate => gamma-L-Glutamyl-L-2-aminobutyrate. ATP + L-Glutamate + (S)-2-Aminobutanoate <=> ADP + Orthophosphate + gamma-L-Glutamyl-L-2-aminobutyrate (R10993, EC 6.3.2.2). Catalysed by glutamate---cysteine ligase: QA635_38540.
O-Succinyl-L-homoserine => L-Homocysteine. O-Succinyl-L-homoserine + Hydrogen sulfide <=> L-Homocysteine + Succinate (R01288, EC 2.5.1.-). Catalysed by O-succinylhomoserine sulfhydrylase: QA635_39245.
L-Cysteine <=> Pyruvate. L-Cysteine + H2O <=> Hydrogen sulfide + Pyruvate + Ammonia (R00782, EC 4.4.1.13). Catalysed by cysteine-S-conjugate beta-lyase: metC.
3-Sulfino-L-alanine <=> L-Alanine + Sulfur dioxide (R00863, EC 4.1.1.12). Catalysed by aspartate 4-decarboxylase: QA635_06245, aspD (QA635_26070).
3-Sulfino-L-alanine => 3-Sulfinylpyruvate. 3-Sulfino-L-alanine + 2-Oxoglutarate <=> 3-Sulfinylpyruvate + L-Glutamate (R02619, EC 2.6.1.1). Catalysed by aspartate aminotransferase: QA635_04365, QA635_05775, QA635_06965.
Mercaptopyruvate => 3-Mercaptolactate. 3-Mercaptolactate + NAD+ <=> Mercaptopyruvate + NADH + H+ (R03104, EC 1.1.1.27). Catalysed by L-lactate dehydrogenase: QA635_07970.
Mercaptopyruvate => Pyruvate. Mercaptopyruvate + Thioredoxin <=> Hydrogen sulfide + Pyruvate + Thioredoxin disulfide (R03105, EC 2.8.1.2). Catalysed by thiosulfate/3-mercaptopyruvate sulfurtransferase: sseA (QA635_10680), QA635_16775, QA635_40960.
L-Cysteine <=> Mercaptopyruvate. L-Cysteine + 2-Oxoglutarate <=> Mercaptopyruvate + Glutamate (R00896, EC 2.6.1.1). Catalysed by aspartate aminotransferase: QA635_04365, QA635_05775, QA635_06965.
L-Cysteate <=> 3-Sulfopyruvate. L-Cysteate + 2-Oxoglutarate <=> 3-Sulfopyruvate + L-Glutamate (R02433, EC 2.6.1.1). Catalysed by aspartate aminotransferase: QA635_04365, QA635_05775, QA635_06965.
L-Cystine => Thiocysteine. L-Cystine + H2O <=> Pyruvate + Ammonia + Thiocysteine (R02408, EC 4.4.1.13). Catalysed by cysteine-S-conjugate beta-lyase: metC.
O-Phospho-L-serine <=> 3-Phosphonooxypyruvate. O-Phospho-L-serine + 2-Oxoglutarate <=> 3-Phosphonooxypyruvate + L-Glutamate (R04173, EC 2.6.1.52). Catalysed by phosphoserine aminotransferase: QA635_07060.
3-Phosphonooxypyruvate <=> 3-Phospho-D-glycerate. 3-Phospho-D-glycerate + NAD+ <=> 3-Phosphonooxypyruvate + NADH + H+ (R01513, EC 1.1.1.95). Catalysed by D-3-phosphoglycerate dehydrogenase / 2-oxoglutarate reductase: serA (QA635_07065), QA635_07165, QA635_10130, QA635_12225, QA635_13695, QA635_22275, QA635_27330, QA635_28935, serA (QA635_31360).
O-Phospho-L-serine => L-Cysteine. O-Phospho-L-serine + Hydrogen sulfide <=> L-Cysteine + Orthophosphate (R07274, EC 2.5.1.47). Catalysed by cysteine synthase: QA635_21715, cysK.
1-Aminocyclopropane-1-carboxylate => 2-Oxobutanoate. 1-Aminocyclopropane-1-carboxylate + H2O <=> 2-Oxobutanoate + Ammonia (R00997, EC 3.5.99.7). Catalysed by 1-aminocyclopropane-1-carboxylate deaminase: QA635_02995.
(2R)-3-Sulfolactate <=> 3-Sulfopyruvate. (2R)-3-Sulfolactate + NAD+ <=> 3-Sulfopyruvate + NADH + H+ (R07136, EC 1.1.1.37). Catalysed by malate dehydrogenase: mdh (QA635_02140).

[Compounds on the reference map, across all species]
S-Adenosyl-L-methionine; S-Adenosyl-L-homocysteine; Pyruvate; L-Alanine; L-Aspartate; Glutathione; Sulfate; L-Serine; L-Methionine; Sulfite; L-Cysteine; 2-Oxobutanoate; L-Homocysteine; 5'-Methylthioadenosine; 3-Phospho-D-glycerate; L-Homoserine; Hydrogen sulfide; Methanethiol; L-Aspartate 4-semialdehyde; L-Cystine; L-Cysteate; 3-Sulfino-L-alanine; D-Cysteine; Mercaptopyruvate; O-Acetyl-L-serine; O-Phospho-L-serine; O-Acetyl-L-homoserine; O-Succinyl-L-homoserine; S-Adenosylmethioninamine; 4-Methylthio-2-oxobutanoic acid; 1-Aminocyclopropane-1-carboxylate; L-Homocystine; Thiocysteine; Dehydroalanine; L-Cystathionine; (S)-2-Aminobutanoate; L-Methionine S-oxide; 4-Phospho-L-aspartate; 5-Methylthio-D-ribose; N-Formylmethionine; 3-Phosphonooxypyruvate; S-Inosyl-L-homocysteine; S-Ribosyl-L-homocysteine; S-Methyl-5-thio-D-ribose 1-phosphate; S-Methyl-5-thio-D-ribulose 1-phosphate; Nicotianamine; Aminoacyl-L-methionine; S-Glutathionyl-L-cysteine; 3-Sulfinylpyruvate; 3-Sulfopyruvate; 3-Mercaptolactate; S-Sulfo-L-cysteine; Ethylene; 3-(Methylthio)propanoate; Sulfur dioxide; 1-Deoxy-D-xylulose 5-phosphate; HSO3-; (S)-3-Sulfolactate; (2R)-3-Sulfolactate; 1,2-Dihydroxy-5-(methylthio)pent-1-en-3-one; 2,3-Diketo-5-methylthiopentyl-1-phosphate; 2-Hydroxy-3-keto-5-methylthiopentenyl-1-phosphate; N-Acyl-L-homoserine lactone; 5'-S-Methyl-5'-thioinosine; gamma-L-Glutamyl-L-2-aminobutyrate; Ophthalmate; S-Methyl-1-thio-D-xylulose 5-phosphate

Name of this pathway: Cysteine and methionine metabolism - Bradyrhizobium brasilense 5G1B
KEGG pathway baut00270
Class: Metabolism > Amino acid metabolism

Cysteine and methionine are sulfur-containing amino acids. Cysteine is synthesized from serine through different pathways in different organism groups. In bacteria and plants, cysteine is converted from serine (via acetylserine) by transfer of hydrogen sulfide. In animals, methionine-derived homocysteine is used as sulfur source and its condensation product with serine (cystathionine) is converted to cysteine. Cysteine is metabolized to pyruvate in multiple routes. Methionine is an essential amino acid, which animals cannot synthesize. In bacteria and plants, methionine is synthesized from aspartate. S-Adenosylmethionine (SAM), synthesized from methionine and ATP, is a methyl group donor in many important transfer reactions including DNA methylation for regulation of gene expression. SAM may also be used to regenerate methionine in the methionine salvage pathway.

[Modules complete in this genome]
Cysteine biosynthesis, serine => cysteine (M00021)

[Related pathways]
Glycolysis / Gluconeogenesis; Alanine, aspartate and glutamate metabolism; Glycine, serine and threonine metabolism; Valine, leucine and isoleucine biosynthesis; Taurine and hypotaurine metabolism; Glutathione metabolism; Pyruvate metabolism; Propanoate metabolism; Pantothenate and CoA biosynthesis; Terpenoid backbone biosynthesis; Sulfur metabolism
